Fatty acid elongation in Brucella melitensis bv. 1 str. 16M
Subsystem of 224914.11 (emmamglass/ProbioticsAndWomensHealth), a genome-scale metabolic model of Brucella melitensis bv. 1 str. 16M. It holds 18 reactions and 10 genes.
The model file names no subsystems; reactions are grouped by the subsystem or pathway that their identifiers have in BiGG, VMH, KEGG or MetaCyc, so a group may be only a fragment of its pathway.
Identifiers like bmf:BAB2_0606 are KEGG genes, often of other species, which seem to stand in for this genome's matching genes.

- 3-Oxododecanoyl-CoA + CoA <=> Acetyl-CoA + Decanoyl-CoA in the cytosol. 3-ketoacyl-CoA thiolase (EC 2.3.1.16), encoded by bmf:BAB2_0606.
- Acetyl-CoA + Butyryl-CoA <=> 3-Oxohexanoyl-CoA + CoA in the cytosol. Acetyl-Coa C-Acyltransferase, Putative / 3-Ketoacyl-Coa Thiolase, Putative (EC 2.3.1.16, 2.3.1.9), encoded by bmel:DK63_2747 or bmf:BAB2_0606 or bme:BMEII0817 or bme:BMEI0274.
- NADH + H+ + 3-Oxohexanoyl-CoA <=> NAD + (S)-Hydroxyhexanoyl-CoA in the cytosol. 3-Hydroxyacyl-Coa Dehydrogenase (C6:0) (EC 1.1.1.211, 1.1.1.35), encoded by bme:BMEII0497.
- (S)-Hydroxyhexanoyl-CoA <=> H2O + (2E)-Hexenoyl-CoA in the cytosol. Enoyl-Coa Hydratase (C6:0) (EC 4.2.1.-, 4.2.1.17, 4.2.1.74), encoded by bme:BMEII0497 or dex:HWD60_13890 or bmf:BAB2_1046 or bmel:DK63_1546 or bmel:DK63_214 or bmi:BMEA_B0222.
- 3-Oxopalmitoyl-CoA + CoA <=> Acetyl-CoA + Myristoyl-CoA in the cytosol. 3-ketoacyl-CoA thiolase (EC 2.3.1.155, 2.3.1.16), encoded by bmf:BAB2_0606.
- Acetyl-CoA + Hexanoyl-CoA <=> 3-Oxooctanoyl-CoA + CoA in the cytosol. Acetyl-Coa C-Acyltransferase, Putative / 3-Ketoacyl-Coa Thiolase, Putative (EC 2.3.1.16), encoded by bmf:BAB2_0606.
- NADH + H+ + 3-Oxooctanoyl-CoA <=> (S)-Hydroxyoctanoyl-CoA + NAD in the cytosol. 3-Hydroxyacyl-Coa Dehydrogenase (C8:0) (EC 1.1.1.211, 1.1.1.35), encoded by bme:BMEII0497.
- (S)-Hydroxyoctanoyl-CoA <=> H2O + (2E)-Octenoyl-CoA in the cytosol. Enoyl-Coa Hydratase (C8:0) (EC 4.2.1.17, 4.2.1.74), encoded by bme:BMEII0497 or dex:HWD60_13890 or bmf:BAB2_1046 or bmel:DK63_1546 or bmel:DK63_214 or bmi:BMEA_B0222.
- 3-Oxotetradecanoyl-CoA + CoA <=> Acetyl-CoA + Lauroyl-CoA in the cytosol. 3-ketoacyl-CoA thiolase (EC 2.3.1.16), encoded by bmf:BAB2_0606.
- 3-Oxodecanoyl-CoA + CoA <=> Acetyl-CoA + Octanoyl-CoA in the cytosol. 3-ketoacyl-CoA thiolase (EC 2.3.1.16), encoded by bmf:BAB2_0606.
- (S)-Hydroxydecanoyl-CoA <=> H2O + (2E)-Decenoyl-CoA in the cytosol. Enoyl-Coa Hydratase (C10:0) (EC 4.2.1.17, 4.2.1.74), encoded by bme:BMEII0497 or dex:HWD60_13890 or bmf:BAB2_1046 or bmel:DK63_1546 or bmel:DK63_214 or bmi:BMEA_B0222.
- NADH + H+ + 3-Oxododecanoyl-CoA <=> (S)-3-Hydroxydodecanoyl-CoA + NAD in the cytosol. 3-Hydroxyacyl-Coa Dehydrogenase (C12:0) (EC 1.1.1.211, 1.1.1.35), encoded by bme:BMEII0497.
- (S)-3-Hydroxydodecanoyl-CoA <=> H2O + (2E)-Dodecenoyl-CoA in the cytosol. Enoyl-Coa Hydratase (C12:0) (EC 4.2.1.17, 4.2.1.74), encoded by bme:BMEII0497 or dex:HWD60_13890 or bmf:BAB2_1046 or bmel:DK63_1546 or bmel:DK63_214 or bmi:BMEA_B0222.
- NADH + H+ + 3-Oxotetradecanoyl-CoA <=> (S)-3-Hydroxytetradecanoyl-CoA + NAD in the cytosol. 3-Hydroxyacyl-Coa Dehydrogenase (C14:0) (EC 1.1.1.211, 1.1.1.35), encoded by bme:BMEII0497.
- (S)-3-Hydroxytetradecanoyl-CoA <=> H2O + (2E)-Tetradecenoyl-CoA in the cytosol. Enoyl-Coa Hydratase (C14:0) (EC 4.2.1.17, 4.2.1.74), encoded by bme:BMEII0497 or dex:HWD60_13890 or bmf:BAB2_1046 or bmel:DK63_1546 or bmel:DK63_214 or bmi:BMEA_B0222.
- NADH + H+ + 3-Oxopalmitoyl-CoA <=> (S)-3-Hydroxyhexadecanoyl-CoA + NAD in the cytosol. 3-Hydroxyacyl-Coa Dehydrogenase (C16:0) (EC 1.1.1.211, 1.1.1.35), encoded by bme:BMEII0497.
- (S)-3-Hydroxyhexadecanoyl-CoA <=> H2O + (2E)-Hexadecenoyl-CoA in the cytosol. Enoyl-Coa Hydratase (C16:0) (EC 4.2.1.17, 4.2.1.74), encoded by bme:BMEII0497 or dex:HWD60_13890 or bmf:BAB2_1046 or bmel:DK63_1546 or bmel:DK63_214 or bmi:BMEA_B0222.
- (S)-3-Hydroxyacyl-CoA <=> trans-2-Enoyl-CoA + H2O in the cytosol. (3S)-3-Hydroxyacyl-CoA hydro-lyase (EC 4.2.1.-, 4.2.1.134, 4.2.1.17), encoded by dex:HWD60_13890.

Genes: bmel:DK63_2747, bmf:BAB2_0606, bme:BMEII0817, bme:BMEI0274, bme:BMEII0497, dex:HWD60_13890, bmf:BAB2_1046, bmel:DK63_1546, bmel:DK63_214, bmi:BMEA_B0222